# Biosynthesis of amino acids - Mycoplasma wenyonii
KEGG pathway mwe01230
Organism: Mycoplasma wenyonii (Prokaryotes > Bacteria > Mycoplasmatota > Mycoplasma)
Projected from a reference pathway through KEGG orthologs, so not all of it need apply to this organism.
Class: Pathway map

Glycolysis, core module involving three-carbon compounds (module M00002, complete in this genome)
Step 1: Glycerone phosphate <=> D-Glyceraldehyde 3-phosphate. D-Glyceraldehyde 3-phosphate <=> Glycerone phosphate (R01015, EC 5.3.1.1). Catalysed by triosephosphate isomerase (TIM): tpiA (WEN_00950).
Step 2: D-Glyceraldehyde 3-phosphate <=> 3-Phospho-D-glyceroyl phosphate. D-Glyceraldehyde 3-phosphate + Orthophosphate + NAD+ <=> 3-Phospho-D-glyceroyl phosphate + NADH + H+ (R01061, EC 1.2.1.12). Catalysed by glyceraldehyde 3-phosphate dehydrogenase (phosphorylating): WEN_03190.
Step 3: 3-Phospho-D-glyceroyl phosphate <=> 3-Phospho-D-glycerate. ATP + 3-Phospho-D-glycerate <=> ADP + 3-Phospho-D-glyceroyl phosphate (R01512, EC 2.7.2.3). Catalysed by phosphoglycerate kinase: pgk (WEN_03185).
Step 4: 3-Phospho-D-glycerate <=> 2-Phospho-D-glycerate. 2-Phospho-D-glycerate <=> 3-Phospho-D-glycerate (R01518, EC 5.4.2.12). Catalysed by 2,3-bisphosphoglycerate-independent phosphoglycerate mutase: WEN_00265, WEN_00955.
Step 5: 2-Phospho-D-glycerate <=> Phosphoenolpyruvate. 2-Phospho-D-glycerate <=> Phosphoenolpyruvate + H2O (R00658, EC 4.2.1.11). Catalysed by enolase 1/2/3: eno (WEN_01200).
Step 6: Phosphoenolpyruvate => Pyruvate. ATP + Pyruvate <=> ADP + Phosphoenolpyruvate (R00200, EC 2.7.1.40). Catalysed by pyruvate kinase: WEN_01210.

Formaldehyde assimilation, ribulose monophosphate pathway (module M00345, partly present)
Step 1: D-Ribulose 5-phosphate + Formaldehyde <=> D-arabino-Hex-3-ulose 6-phosphate. Reaction R05338. No gene is listed for this step.
Step 2: D-arabino-Hex-3-ulose 6-phosphate <=> D-Fructose 6-phosphate. Reaction R05339. No gene is listed for this step.
Step 3: D-Fructose 6-phosphate <=> D-Fructose 1,6-bisphosphate. ATP + D-Fructose 6-phosphate <=> ADP + D-Fructose 1,6-bisphosphate (R00756, EC 2.7.1.11). Catalysed by 6-phosphofructokinase 1: WEN_01205.
Step 4: D-Fructose 1,6-bisphosphate <=> D-Glyceraldehyde 3-phosphate. D-Fructose 1,6-bisphosphate <=> Glycerone phosphate + D-Glyceraldehyde 3-phosphate (R01068, EC 4.1.2.13). Catalysed by fructose-bisphosphate aldolase, class II: WEN_02110.

Further reactions
- L-Methionine => S-Adenosyl-L-methionine. Orthophosphate + Diphosphate + S-Adenosyl-L-methionine <=> ATP + L-Methionine + H2O (R00177, EC 2.5.1.6). Catalysed by S-adenosylmethionine synthetase: WEN_01510.
- D-Ribose 5-phosphate => 5-Phospho-alpha-D-ribose 1-diphosphate. ATP + D-Ribose 5-phosphate <=> AMP + 5-Phospho-alpha-D-ribose 1-diphosphate (R01049, EC 2.7.6.1). Catalysed by ribose-phosphate pyrophosphokinase: WEN_00070.

Modules complete in this genome
- Glycolysis, core module involving three-carbon compounds (M00002)
- PRPP biosynthesis, ribose-5P => PRPP (M00005)
